One subsystem of Clostridium_innocuum_HFG2 (aitorres2/Analysis-of-Metabolic-Interactions-in-a-Synthetic-Consortium-Including-Butyrogenic-Gut-Microbes), a genome-scale metabolic model of [Clostridium] innocuum: 3 reactions and 5 genes.

- 2 Acetyl-CoA ⇌ CoA + Acetoacetyl-CoA in the cytosol. Acetyl-CoA:acetyl-CoA C-acetyltransferase (EC 2.3.1.16, 2.3.1.9), encoded by contig_5_39092_40297 or contig_5_40509_41696.
- Acetyl-CoA + Butyryl-CoA ⇌ CoA + 3-Oxohexanoyl-CoA in the cytosol. butanoyl-CoA:acetyl-CoA C-butanoyltransferase (EC 2.3.1.9, 2.3.1.16), encoded by contig_5_40512_41693 or contig_5_39095_40291.
- ATP + Glycerate → H+ + ADP + 2-Phospho-D-glycerate in the cytosol. ATP:(R)-glycerate 2-phosphotransferase (EC 2.7.1.165), encoded by contig_11_20513_19386.

Subsystem: 2-deoxy-D-ribose degradation II